Integrated stress response (ISR) signaling pathway - Burkholderia thailandensis 2002721643
KEGG pathway bthl04156
Organism: Burkholderia thailandensis 2002721643 (Prokaryotes > Bacteria > Betaproteobacteria > Burkholderia)
Genes are placed on KEGG's reference pathway by orthology. The organism may not use every step.
Class: Cellular Processes > Cell growth and death

Genes:
* dnaK (BG87_1196): chaperone protein DnaK [K04043]
* groL (BG87_1357): chaperonin GroL [K04077; EC 5.6.1.7]
* groL (BG87_3659): chaperonin GroL [K04077; EC 5.6.1.7]
* groL (BG87_4678): chaperonin GroL [K04077; EC 5.6.1.7]
* BG87_2940: hsp90 family protein [K04079]
* BG87_3305: chaC-like family protein [K07232; EC 4.3.2.7]
